octanoyl-[acyl-carrier protein] biosynthesis (mitochondria, yeast) in an organism or community that the file does not name
Subsystem of C_symbiosum (DriesClose/Validation-PaRMMoSaHN), a genome-scale metabolic model of an organism or community that the file does not name. It holds 47 reactions and 10 genes.

reaction | equation | compartment | EC | gene rule | PMID
(3R)-3-Hydroxybutanoyl-[acyl-carrier-protein] hydro-lyase | (R)-3-Hydroxybutanoyl-[acyl-carrier protein] -> H2O + But-2-enoyl-[acyl-carrier protein] | cytosol | 4.2.1.59, 4.2.1.58, 4.2.1.60, 4.2.1.61 | NOEMGP_14450 | -
3-hydroxyacyl-[acyl-carrier-protein] dehydratase (n-C4:0) | (R)-3-Hydroxyacyl-[acyl-carrier protein] <-> H2O + But-2-enoyl-[acyl-carrier protein] | cytosol | 4.2.1.59, 4.2.1.58, 4.2.1.60, 4.2.1.61 | NOEMGP_14450 | -
(3R)-3-Hydroxybutanoyl-[acyl-carrier-protein] hydro-lyase | D-3-Hydroxyhexanoyl-[acp] <-> H2O + (2E)-Hexenoyl-[acp] | cytosol | 2.3.1.85, 2.3.1.86 | NOEMGP_04060 or NOEMGP_09950 or NOEMGP_10575 or NOEMGP_11080 or NOEMGP_14435 or NOEMGP_14450 | -
Hexanoyl-[acyl-carrier protein]:oxoacyl- and enoyl-reducing and thioester-hydrolysing) | H+ + NADPH + (2E)-Hexenoyl-[acp] -> NADP + Hexanoyl-ACP | cytosol | 2.3.1.86, 2.3.1.85 | NOEMGP_04060 or NOEMGP_10575 or NOEMGP_14425 or NOEMGP_14435 | -
hexanoyl-[acyl-carrier protein]:malonyl-[acyl-carrier-protein] C-acyltransferase (decarboxylating) | H+ + Hexanoyl-ACP + Malonyl-acyl-carrierprotein- -> CO2 + 3-oxooctanoyl-acp + ACP | cytosol | 2.3.1.179, 2.3.1.41 | NOEMGP_04060 or NOEMGP_04080 or NOEMGP_09950 or NOEMGP_10575 or NOEMGP_11080 or NOEMGP_14415 or NOEMGP_14435 or NOEMGP_14440 | -
(3R)-3-Hydroxyoctanoyl-[acyl-carrier-protein]:NADP+ oxidoreductase | NADP + (R)-3-Hydroxyoctanoyl-[acyl-carrier protein] <-> H+ + NADPH + 3-oxooctanoyl-acp | cytosol | 2.3.1.85, 2.3.1.86 | NOEMGP_04060 or NOEMGP_09950 or NOEMGP_10575 or NOEMGP_11080 or NOEMGP_14435 | -
(3R)-3-Hydroxypalmitoyl-[acyl-carrier-protein] hydro-lyase | R-3-hydroxypalmitoyl-acyl-carrierprotein- <-> H2O + (2E)-Hexadecenoyl-[acp] | cytosol | 2.3.1.85, 2.3.1.86 | NOEMGP_04060 or NOEMGP_09950 or NOEMGP_10575 or NOEMGP_11080 or NOEMGP_14435 or NOEMGP_14450 | -
trans hexadecenoyl-[acp] reductase (NADPH, B-specific) | H+ + NADPH + (2E)-Hexadecenoyl-[acp] <-> NADP + Palmitoyl-ACP | cytosol | 1.3.1.10, 1.3.1.104, 1.3.1.39 | NOEMGP_14425 | -
3-oxoacyl-[acyl-carrier-protein] synthase (n-C18:0) | H+ + Malonyl-acyl-carrierprotein- + Palmitoyl-ACP -> CO2 + ACP + 3-Oxooctadecanoyl-[acyl-carrier protein] | cytosol | 2.3.1.179, 2.3.1.41 | NOEMGP_14440 | -
3-oxoacyl-[acyl-carrier-protein] reductase (n-C18:0) | H+ + NADPH + 3-Oxooctadecanoyl-[acyl-carrier protein] <-> NADP + R-3-Hydroxyoctadecanoyl-acyl-carrierprotein- | cytosol | 1.1.1.100 | NOEMGP_04060 | -
3-hydroxyacyl-[acyl-carrier-protein] dehydratase (n-C18:0) | R-3-Hydroxyoctadecanoyl-acyl-carrierprotein- -> H2O + trans-octadec-2-enoyl-[acyl-carrier protein] | cytosol | 4.2.1.59, 4.2.1.58, 4.2.1.60, 4.2.1.61 | NOEMGP_14450 | -
(3R)-3-Hydroxybutanoyl-[acyl-carrier-protein] hydro-lyase | (R)-3-Hydroxyoctanoyl-[acyl-carrier protein] -> H2O + (2E)-Octenoyl-[acp] | cytosol | 2.3.1.85, 2.3.1.86 | NOEMGP_04060 or NOEMGP_09950 or NOEMGP_10575 or NOEMGP_11080 or NOEMGP_14435 or NOEMGP_14450 | -
Octanoyl-[acyl-carrier protein]:malonyl-CoA C-acyltransferase(decarboxylating, oxoacyl- and enoyl-reducing and thioester-hydrolysing) | H+ + NADPH + (2E)-Octenoyl-[acp] -> NADP + Octanoyl-ACP | cytosol | 2.3.1.86, 2.3.1.85 | NOEMGP_04060 or NOEMGP_10575 or NOEMGP_14425 or NOEMGP_14435 | -
Octanoyl-[acyl-carrier protein]:malonyl-[acyl-carrier-protein] C-acyltransferase (decarboxylating) | H+ + Octanoyl-ACP + Malonyl-acyl-carrierprotein- -> CO2 + 3-oxodecanoyl-acp + ACP | cytosol | 2.3.1.179, 2.3.1.41 | NOEMGP_04060 or NOEMGP_04080 or NOEMGP_09950 or NOEMGP_10575 or NOEMGP_11080 or NOEMGP_14415 or NOEMGP_14435 or NOEMGP_14440 | -
(3R)-3-Hydroxydecanoyl-[acyl-carrier-protein]:NADP+ oxidoreductase | H+ + NADPH + 3-oxodecanoyl-acp -> NADP + (R)-3-Hydroxydecanoyl-[acyl-carrier protein] | cytosol | 2.3.1.85, 2.3.1.86 | NOEMGP_04060 or NOEMGP_09950 or NOEMGP_10575 or NOEMGP_11080 or NOEMGP_14435 | -
(3R)-3-Hydroxybutanoyl-[acyl-carrier-protein] hydro-lyase | (R)-3-Hydroxydecanoyl-[acyl-carrier protein] <-> H2O + (2E)-Decenoyl-[acp] | cytosol | 2.3.1.85, 2.3.1.86 | NOEMGP_04060 or NOEMGP_09950 or NOEMGP_10575 or NOEMGP_11080 or NOEMGP_14435 or NOEMGP_14450 | -
(3R)-3-Hydroxypalmitoyl-[acyl-carrier-protein] hydro-lyase | HMA <-> H2O + (2E)-Tetradecenoyl-[acp] | cytosol | 2.3.1.85, 2.3.1.86 | NOEMGP_04060 or NOEMGP_09950 or NOEMGP_10575 or NOEMGP_11080 or NOEMGP_14435 or NOEMGP_14450 | -
(3R)-3-Hydroxypalmitoyl-[acyl-carrier-protein]:NADP+ oxidoreductase | NADP + R-3-hydroxypalmitoyl-acyl-carrierprotein- <-> H+ + NADPH + 3-oxohexadecanoyl-acp | cytosol | 2.3.1.85, 2.3.1.86 | NOEMGP_04060 or NOEMGP_09950 or NOEMGP_10575 or NOEMGP_11080 or NOEMGP_14435 | -
(3R)-3-Hydroxyhexanoyl-[acyl-carrier-protein]:NADP+ oxidoreductase | NADP + D-3-Hydroxyhexanoyl-[acp] <-> H+ + NADPH + 3-Oxohexanoyl-[acp] | cytosol | 2.3.1.85, 2.3.1.86 | NOEMGP_04060 or NOEMGP_09950 or NOEMGP_10575 or NOEMGP_11080 or NOEMGP_14435 | -
(3R)-3-Hydroxybutanoyl-[acyl-carrier protein]:NADP+ oxidoreductase | NADP + (R)-3-Hydroxybutanoyl-[acyl-carrier protein] <-> H+ + NADPH + Acetoacetyl-ACP | cytosol | 2.3.1.85, 2.3.1.86 | NOEMGP_04060 or NOEMGP_09950 or NOEMGP_10575 or NOEMGP_11080 or NOEMGP_14435 | -
(3R)-3-Hydroxydodecanoyl-[acyl-carrier-protein]:NADP+ oxidoreductase | NADP + D-3-Hydroxydodecanoyl-[acp] <-> H+ + NADPH + 3-oxododecanoyl-acp | cytosol | 2.3.1.85, 2.3.1.86 | NOEMGP_04060 or NOEMGP_09950 or NOEMGP_10575 or NOEMGP_11080 or NOEMGP_14435 | -
(3R)-3-Hydroxytetradecanoyl-[acyl-carrier-protein]:NADP+ oxidoreductase | NADP + HMA <-> H+ + NADPH + 3-oxotetradecanoyl-acp | cytosol | 2.3.1.85, 2.3.1.86 | NOEMGP_04060 or NOEMGP_09950 or NOEMGP_10575 or NOEMGP_11080 or NOEMGP_14435 | -
Tetradecanoyl-[acyl-carrier protein]:malonyl-[acyl-carrier-protein] C-acyltransferase (decarboxylating) | H+ + Myristoyl-ACP + Malonyl-acyl-carrierprotein- -> CO2 + 3-oxohexadecanoyl-acp + ACP | cytosol | 2.3.1.179, 2.3.1.41 | NOEMGP_04060 or NOEMGP_04080 or NOEMGP_09950 or NOEMGP_10575 or NOEMGP_11080 or NOEMGP_14415 or NOEMGP_14435 or NOEMGP_14440 | -
butyryl-[acyl-carrier protein]:malonyl-[acyl-carrier-protein] C-acyltransferase (decarboxylating) | H+ + Butyryl-ACP + Malonyl-acyl-carrierprotein- -> CO2 + 3-Oxohexanoyl-[acp] + ACP | cytosol | 2.3.1.179, 2.3.1.41 | NOEMGP_04060 or NOEMGP_04080 or NOEMGP_09950 or NOEMGP_10575 or NOEMGP_11080 or NOEMGP_14415 or NOEMGP_14435 or NOEMGP_14440 | -
Acyl-[acyl-carrier-protein]:malonyl-[acyl-carrier-protein] C-acyltransferase (decarboxylating) | H+ + Malonyl-acyl-carrierprotein- + Acetyl-ACP -> CO2 + Acetoacetyl-ACP + ACP | cytosol | 2.3.1.179, 2.3.1.41 | NOEMGP_04060 or NOEMGP_04080 or NOEMGP_09950 or NOEMGP_10575 or NOEMGP_11080 or NOEMGP_14415 or NOEMGP_14435 or NOEMGP_14440 | -
Decanoyl-[acyl-carrier protein]:malonyl-[acyl-carrier-protein] C-acyltransferase (decarboxylating) | H+ + Decanoyl-ACP + Malonyl-acyl-carrierprotein- -> CO2 + 3-oxododecanoyl-acp + ACP | cytosol | 2.3.1.179, 2.3.1.41 | NOEMGP_04060 or NOEMGP_04080 or NOEMGP_09950 or NOEMGP_10575 or NOEMGP_11080 or NOEMGP_14415 or NOEMGP_14435 or NOEMGP_14440 | -
Dodecanoyl-[acyl-carrier protein]: malonyl-CoA C-acyltransferase(decarboxylating, oxoacyl- and enoyl-reducing and thioester-hydrolysing) | H+ + NADPH + (2E)-Dodecenoyl-[acp] -> NADP + Dodecanoyl-ACP | cytosol | 2.3.1.86, 2.3.1.85 | NOEMGP_04060 or NOEMGP_10575 or NOEMGP_14425 or NOEMGP_14435 | -
dodecanoyl-[acyl-carrier-protein]:malonyl-[acyl-carrier-protein] C-acyltransferase (decarboxylating) | H+ + Dodecanoyl-ACP + Malonyl-acyl-carrierprotein- -> CO2 + 3-oxotetradecanoyl-acp + ACP | cytosol | 2.3.1.179, 2.3.1.41 | NOEMGP_04060 or NOEMGP_04080 or NOEMGP_09950 or NOEMGP_10575 or NOEMGP_11080 or NOEMGP_14415 or NOEMGP_14435 or NOEMGP_14440 | -
Acyl-[acyl-carrier protein]:NADP+ oxidoreductase (A-specific) | H+ + NADPH + trans-2,3-Dehydroacyl-[acyl-carrier protein] -> NADP + Acyl-[acyl-carrier protein] | cytosol | 1.3.1.10, 1.3.1.104, 1.3.1.39 | NOEMGP_14425 | -
(3R)-3-Hydroxypalmitoyl-[acyl-carrier protein] hydro-lyase | R-3-hydroxypalmitoyl-acyl-carrierprotein- <-> H2O + 2-Hexadecenoyl-[acyl-carrier protein] | cytosol | 4.2.1.59, 4.2.1.58, 4.2.1.60, 4.2.1.61 | NOEMGP_14450 | -
3-oxoacyl-[acyl-carrier-protein] synthase (n-C12:1) | H+ + Malonyl-acyl-carrierprotein- + cis-dec-3-enoyl-[acyl-carrier protein] -> CO2 + ACP + 3-oxo-cis-dodec-5-enoyl-[acyl-carrier protein] | cytosol | 2.3.1.179, 2.3.1.41 | NOEMGP_14440 | -
3-oxoacyl-[acyl-carrier-protein] reductase (n-C12:1) | H+ + NADPH + 3-oxo-cis-dodec-5-enoyl-[acyl-carrier protein] <-> NADP + (R)-3-hydroxy-cis-dodec-5-enoyl-[acyl-carrier protein] | cytosol | 1.1.1.100 | NOEMGP_04060 | -
3-hydroxyacyl-[acyl-carrier-protein] dehydratase (n-C12:1) | (R)-3-hydroxy-cis-dodec-5-enoyl-[acyl-carrier protein] -> H2O + trans-3-cis-5-dodecenoyl-[acyl-carrier protein] | cytosol | 4.2.1.59, 4.2.1.58, 4.2.1.60, 4.2.1.61 | NOEMGP_14450 | -
3-oxoacyl-[acyl-carrier-protein] synthase (n-C14:1) | H+ + Malonyl-acyl-carrierprotein- + cis-dodec-5-enoyl-[acyl-carrier protein] -> CO2 + ACP + 3-oxo-cis-myristol-7-eoyl-[acyl-carrier protein] | cytosol | 2.3.1.179, 2.3.1.41 | NOEMGP_14440 | -
3-oxoacyl-[acyl-carrier-protein] reductase (n-C14:1) | H+ + NADPH + 3-oxo-cis-myristol-7-eoyl-[acyl-carrier protein] <-> NADP + (R)-3-hydroxy-cis-myristol-7-eoyl-[acyl-carrier protein] | cytosol | 1.1.1.100 | NOEMGP_04060 | -
3-hydroxyacyl-[acyl-carrier-protein] dehydratase (n-C14:1) | (R)-3-hydroxy-cis-myristol-7-eoyl-[acyl-carrier protein] -> H2O + trans-3-cis-7-myristoleoyl-[acyl-carrier protein] | cytosol | 4.2.1.59, 4.2.1.58, 4.2.1.60, 4.2.1.61 | NOEMGP_14450 | -
3-oxoacyl-[acyl-carrier-protein] synthase (n-C16:1) | H+ + Malonyl-acyl-carrierprotein- + Tetradecenoyl-ACP -> CO2 + ACP + 3-oxo-cis-palm-9-eoyl-[acyl-carrier protein] | cytosol | 2.3.1.179, 2.3.1.41 | NOEMGP_14440 | -
3-oxoacyl-[acyl-carrier-protein] reductase (n-C16:1) | H+ + NADPH + 3-oxo-cis-palm-9-eoyl-[acyl-carrier protein] <-> NADP + (R)-3-hydroxy-cis-palm-9-eoyl-[acyl-carrier protein] | cytosol | 1.1.1.100 | NOEMGP_04060 | -
3-hydroxyacyl-[acyl-carrier-protein] dehydratase (n-C16:1) | (R)-3-hydroxy-cis-palm-9-eoyl-[acyl-carrier protein] -> H2O + trans-3-cis-9-palmitoleoyl-[acyl-carrier protein] | cytosol | 4.2.1.59, 4.2.1.58, 4.2.1.60, 4.2.1.61 | NOEMGP_14450 | -
3-oxoacyl-[acyl-carrier-protein] synthase (n-C18:1) | H+ + Malonyl-acyl-carrierprotein- + Hexadecenoyl-ACP -> CO2 + ACP + 3-oxo-cis-vacc-11-enoyl-[acyl-carrier protein] | cytosol | 2.3.1.179, 2.3.1.41 | NOEMGP_14440 | -
3-oxoacyl-[acyl-carrier-protein] reductase (n-C18:1) | H+ + NADPH + 3-oxo-cis-vacc-11-enoyl-[acyl-carrier protein] <-> NADP + (R)-3-hydroxy-cis-vacc-11-enoyl-[acyl-carrier protein] | cytosol | 1.1.1.100 | NOEMGP_04060 | -
3-hydroxyacyl-[acyl-carrier-protein] dehydratase (n-C18:1) | (R)-3-hydroxy-cis-vacc-11-enoyl-[acyl-carrier protein] -> H2O + trans-3-cis-11-vacceoyl-[acyl-carrier protein] | cytosol | 4.2.1.59, 4.2.1.58, 4.2.1.60, 4.2.1.61 | NOEMGP_14450 | -
b-ketoacyl synthetase (Iso-C14:0) | 12 H+ + 8 NADPH + 4 Malonyl-acyl-carrierprotein- + Iso-C6:0 ACP -> 4 H2O + 4 CO2 + 8 NADP + 4 ACP + Iso-C14:0 ACP | cytosol | 2.3.1.179, 2.3.1.41 | NOEMGP_14440 | -
b-ketoacyl synthetase (Iso-C15:0) | 12 H+ + 8 NADPH + 4 Malonyl-acyl-carrierprotein- + Iso-C7:0 ACP -> 4 H2O + 4 CO2 + 8 NADP + 4 ACP + iso-C15:0 ACP | cytosol | 2.3.1.179, 2.3.1.41 | NOEMGP_14440 | -
b-ketoacyl synthetase (C15:0) | 15 H+ + 10 NADPH + 5 Malonyl-acyl-carrierprotein- + Fatty Acid (n-C5:0 ACP) -> 5 H2O + 5 CO2 + 10 NADP + 5 ACP + pentadecanoyl-ACP (n-C15:0ACP) | cytosol | 2.3.1.179, 2.3.1.41 | NOEMGP_14440 | -
b-ketoacyl synthetase (Iso-C16:0) | 15 H+ + 10 NADPH + 5 Malonyl-acyl-carrierprotein- + Iso-C6:0 ACP -> 5 H2O + 5 CO2 + 10 NADP + 5 ACP + Iso-C16:0 ACP | cytosol | 2.3.1.179, 2.3.1.41 | NOEMGP_14440 | -
b-ketoacyl synthetase (C17:0) | 18 H+ + 12 NADPH + 6 Malonyl-acyl-carrierprotein- + Fatty Acid (n-C5:0 ACP) -> 6 H2O + 6 CO2 + 12 NADP + 6 ACP + heptadecanoyl-ACP (n-C17:0ACP) | cytosol | 2.3.1.179, 2.3.1.41 | NOEMGP_14440 | -

Genes: NOEMGP_14450, NOEMGP_04060, NOEMGP_09950, NOEMGP_10575, NOEMGP_11080, NOEMGP_14435, NOEMGP_04080, NOEMGP_14415, NOEMGP_14440, NOEMGP_14425